One subsystem of Path2Models BMID000000140780, a genome-scale metabolic model of Corynebacterium pseudotuberculosis (strain FRC41): 5 reactions and 8 genes.
The model assigns no subsystems; reactions are grouped by the KEGG pathway of their KEGG reaction, so a group may be only a fragment of its pathway. Arrows are two-way because the pipeline did not curate directions.

1. D-glyceraldehyde-3-phosphate aldose-ketose-isomerase, EC 5.3.1.1
   glycerone phosphate <=> D-glyceraldehyde 3-phosphate  (intracellular)
   Genes: cpfrc_01108 or MetaCyc_GH5Y_1141_MONOMER

2. 1D-myo-inositol-3-phosphate lyase (isomerizing), EC 5.5.1.4
   beta-D-glucose 6-phosphate(2-) <=> 1D-myo-inositol 3-phosphate(2-)  (intracellular)
   Genes: cpfrc_00068 or MetaCyc_GH5Y_72_MONOMER

3. 1D-myo-Inositol 3-phosphate phosphohydrolase, EC 3.1.3.25
   H2O + 1D-myo-inositol 3-phosphate(2-) <=> myo-inositol + phosphate  (intracellular)
   Genes: cpfrc_01208 or cpfrc_01358 or MetaCyc_GH5Y_656_MONOMER or MetaCyc_GH5Y_1396_MONOMER

4. 1D-myo-Inositol 4-phosphate phosphohydrolase, EC 3.1.3.25
   H2O + 1D-myo-inositol 4-phosphate(2-) <=> myo-inositol + phosphate  (intracellular)
   Genes: cpfrc_01208 or cpfrc_01358 or MetaCyc_GH5Y_656_MONOMER or MetaCyc_GH5Y_1396_MONOMER

5. 1D-myo-Inositol 1-phosphate phosphohydrolase, EC 3.1.3.25
   H2O + 1D-myo-inositol 1-phosphate(2-) <=> myo-inositol + phosphate  (intracellular)
   Genes: cpfrc_01208 or cpfrc_01358

Subsystem: Inositol phosphate metabolism